Maribacter_algarum (AuReMe/HoloInteract): TCA cycle VII (acetate-producers)
Organism: Maribacter algarum (ex Zhang et al. 2020)
4 reactions and 4 genes.

reaction | equation | compartment | EC | gene rule | PMID
class II fumarate hydratase | (S)-malate <-> fumarate + H2O | cytosol | - | FEE95_RS10960 | -
NADP-dependent isocitrate dehydrogenase | D-threo-isocitrate + NADP+ <-> 2-oxoglutarate + CO2 + NADPH | cytosol | - | FEE95_RS17195 | -
malate dehydrogenase (quinone) | an electron-transfer quinone + (S)-malate <-> an electron-transfer quinol + oxaloacetate | cytosol | - | FEE95_RS00650 | -
citrate synthase | acetyl-CoA + H2O + oxaloacetate -> citrate + CoA + H+ | cytosol | - | FEE95_RS01320 | -